ecModel (SysBioChalmers/EnzymeConstrained_humanModels), a genome-scale metabolic model of Homo sapiens: subsystems with one or two reactions

R group synthesis
- H+ [mitochondria] + NADPH [mitochondria] + palmitoleoyl-CoA [cytosol] → NADP+ [mitochondria] + R Group 1 Coenzyme A [cytosol]. R Group Artificial Flux (C16:1), no gene assigned.

Beta oxidation of odd-chain fatty acids (peroxisomal)
- 10 CoA + 10 H2O + 10 NAD+ + 10 O2 + tricosanoyl-CoA → 10 acetyl-CoA + 10 H+ + 10 H2O2 + 10 NADH + propanoyl-CoA in the peroxisome. HMR 3056, no gene assigned.

Xenobiotics metabolism
- lovastatin-hydroxyacid form [extracellular] → lovastatin-hydroxyacid form [boundary]. EX_lvstacid(e), no gene assigned.
- lovastatin-hydroxyacid form [boundary] → lovastatin-hydroxyacid form [extracellular]. EX_lvstacid(e) (reversible), no gene assigned.

Heme synthesis
- 3 O2 [mitochondria] + 2 protoporphyrinogen IX [mitochondria] + 0.011111 prot_P50336 [extracellular] → 6 H2O [mitochondria] + 2 protoporphyrin [mitochondria]. Protoporphyrinogen Oxidase, Mitochondrial (No1), encoded by PPOX.
- Fe2+ [mitochondria] + protoporphyrin [mitochondria] + 0.0027778 prot_P22830 [extracellular] → 2 H+ [mitochondria] + heme [mitochondria]. Ferrochelatase, Mitochondrial (No1), encoded by FECH.

Urea cycle
- 2 ATP [mitochondria] + CO2 [mitochondria] + H2O [mitochondria] + NH4+ [mitochondria] + 0.0053419 prot_P31327 [extracellular] → 2 ADP [mitochondria] + carbamoyl-phosphate [mitochondria] + 3 H+ [mitochondria] + Pi [mitochondria]. Carbon-Dioxide:Ammonia Ligase (ADP-Forming, Carbamate-Phosphorylating)  (No1), encoded by CPS1.

Vitamin B2 metabolism
- FAD + H2O + 4.2735e-07 prot_P22413 → AMP + 2 H+ + FMN in the extracellular. FAD Diphosphatase (No1), encoded by ENPP1.

CoA synthesis
- ATP [cytosol] + cysteine [cytosol] + D-4-phosphopantothenate [cytosol] + 0.00049603 prot_Q9HAB8 [extracellular] → (R)-4-phosphopantothenoyl-cysteine [cytosol] + AMP [cytosol] + H+ [cytosol] + PPi [cytosol]. Phosphopantothenate-Cysteine Ligase (No1), encoded by PPCS.